Glyoxylate Metabolism in Escherichia coli str. K-12 substr. MG1655
Subsystem of galaerobicNH4 (SBRG/MetPath), a genome-scale metabolic model of Escherichia coli str. K-12 substr. MG1655. It holds 4 reactions and 4 genes.

- 2 Glyoxylate + H+ => 2-Hydroxy-3-oxopropanoate + CO2 in the cytosol. Glyoxalate carboligase (EC 4.1.1.47), encoded by gcl [b0507].
- ATP + (R)-Glycerate => 3-Phospho-D-glycerate + ADP + H+ in the cytosol. Glycerate kinase (EC 2.7.1.31), encoded by glxK [b0514].
- Glyoxylate + H+ + NADH => Glycolate + NAD+ in the cytosol. Glycolate dehydrogenase (NAD) (EC 1.1.1.26, 1.1.1.29, 1.1.1.79), encoded by ghrB [b3553] or ghrA [b1033].
- Glyoxylate + H+ + NADPH => Glycolate + NADP+ in the cytosol. Glycolate dehydrogenase (NADP) (EC 1.1.1.79), encoded by ghrA [b1033] or ghrB [b3553].

Genes: gcl, glxK, ghrB, ghrA